AGORA2 Helicobacter pylori HP250BFiii: Purine synthesis
Organism: Helicobacter pylori HP250BFiii
4 reactions and 4 genes.
Reactions are grouped by the subsystem they have in other AGORA2 strains.

1. adenylsuccinate lyase, EC 4.3.2.2
   N6-(1,2-Dicarboxyethyl)-AMP <=> AMP + Fumarate  (cytoplasm)
   Genes: HMPREF1445_RS06355 or WP_000893845.1 or HMPREF1445_RS06355 or WP_000893845.1

2. adenylosuccinate lyase, EC 4.3.2.2
   (S)-2-[5-Amino-1-(5-phospho-D-ribosyl)imidazole-4-carboxamido]succinate <=> 5-Amino-1-(5-Phospho-D-ribosyl)imidazole-4-carboxamide + Fumarate  (cytoplasm)
   Genes: WP_000893845.1 or HMPREF1445_RS06355 or HMPREF1445_RS06355 or WP_000893845.1

3. phosphoribosylglycinamide synthetase, EC 6.3.4.13
   ATP + Glycine + 5-Phospho-beta-D-ribosylamine => ADP + N1-(5-Phospho-D-ribosyl)glycinamide + proton + hydrogenphosphate  (cytoplasm)
   Genes: 1159073.3.1433.peg

4. phosphoribosylaminoimidazole synthase, EC 6.3.3.1
   ATP + 2-(Formamido)-N1-(5-phospho-D-ribosyl)acetamidine => ADP + 5-amino-1-(5-phospho-D-ribosyl)imidazole + 2 proton + hydrogenphosphate  (cytoplasm)
   Genes: 1159073.3.162_11.peg

Genes: HMPREF1445_RS06355, WP_000893845.1, 1159073.3.1433.peg, 1159073.3.162_11.peg